Generic genome-scale metabolic model of Homo sapiens (QuantitativeBiology/ai-hackathon-humangem): Ubiquinone and other terpenoid-quinone biosynthesis
Organism: Homo sapiens
4 reactions and 1 gene.

- 4-hydroxybenzoate + all-trans-decaprenyl-diphosphate => 3-decaprenyl-4-hydroxybenzoate + PPi in the cytosol. MAR20106 (EC 2.5.1.39), encoded by UBIAD1.
- 4-hydroxybenzoate + all-trans-decaprenyl-diphosphate => 3-decaprenyl-4-hydroxybenzoate + PPi in the endoplasmic reticulum. MAR20107 (EC 2.5.1.39), encoded by UBIAD1.
- 4-hydroxybenzoate + all-trans-decaprenyl-diphosphate => 3-decaprenyl-4-hydroxybenzoate + PPi in the Golgi apparatus. MAR20108 (EC 2.5.1.39), encoded by UBIAD1.
- 4-hydroxybenzoate + all-trans-decaprenyl-diphosphate => 3-decaprenyl-4-hydroxybenzoate + PPi in the nucleus. MAR20109 (EC 2.5.1.39), encoded by UBIAD1.